BiGGr 1045010_15: Membrane Lipid Metabolism
Organism: Escherichia coli O157 (genome 1045010.15)
29 reactions and 9 genes.
The model file names no subsystems; reactions are grouped by the subsystem or pathway that their identifiers have in BiGG, VMH, KEGG or MetaCyc, so a group may be only a fragment of its pathway.

1. 3-cis-2-trans-enoyl-CoA isomerase, EC 5.3.3.8
   oleoyl-CoA(4-) <=> trans-2-octadecenoyl-CoA(4-)  (cytosol)
   Genes: PEGABIJF_05309

2. 3-hydroxyacyl-CoA dehydratase (3-hydroxyoctadecanoyl-CoA), EC 4.2.1.134, 4.2.1.17
   (3S)-3-hydroxyoctadecanoyl-CoA(4-) <=> water + trans-2-octadecenoyl-CoA(4-)  (cytosol)
   Genes: PEGABIJF_01603 or PEGABIJF_05309
   Rhea 78603

3. 3-cis-2-trans-enoyl-CoA isomerase, EC 5.3.3.8
   (9Z)-myristoleoyl-CoA(4-) <=> trans-tetradec-2-enoyl-CoA(4-)  (cytosol)
   Genes: PEGABIJF_05309

4. 3-hydroxyacyl-CoA dehydratase (3-hydroxytetradecanoyl-CoA), EC 4.2.1.17, 4.2.1.74
   (S)-3-hydroxytetradecanoyl-CoA(4-) <=> water + trans-tetradec-2-enoyl-CoA(4-)  (cytosol)
   Genes: PEGABIJF_01603 or PEGABIJF_05309
   Rhea 31171

5. 3-cis-2-trans-enoyl-CoA isomerase, EC 5.3.3.8
   palmitoleoyl-CoA(4-) <=> (E)-hexadec-2-enoyl-CoA(4-)  (cytosol)
   Genes: PEGABIJF_05309
   Rhea 28771

6. 3-hydroxyacyl-CoA dehydratase (3-hydroxyhexadecanoyl-CoA), EC 4.2.1.17, 4.2.1.74
   (S)-3-hydroxypalmitoyl-CoA(4-) <=> water + (E)-hexadec-2-enoyl-CoA(4-)  (cytosol)
   Genes: PEGABIJF_01603 or PEGABIJF_05309
   Rhea 31163

7. 3-hydroxyacyl-CoA dehydratase (3-hydroxydecanoyl-CoA), EC 4.2.1.17, 4.2.1.74
   (S)-3-hydroxydecanoyl-CoA(4-) <=> trans-dec-2-enoyl-CoA(4-) + water  (cytosol)
   Genes: PEGABIJF_01603 or PEGABIJF_05309
   Rhea 31191

8. acetyl-CoA carboxylase, EC 6.4.1.2
   acetyl-CoA(4-) + ATP(4-) + hydrogencarbonate => ADP(3-) + hydron + malonyl-CoA(5-) + hydrogenphosphate  (cytosol)
   Genes: PEGABIJF_01627 and PEGABIJF_00615 and PEGABIJF_00614 and PEGABIJF_04545
   Rhea 11308

9. 3-hydroxyacyl-CoA dehydrogenase (3-oxotetradecanoyl-CoA), EC 1.1.1.211, 1.1.1.35
   3-oxotetradecanoyl-CoA(4-) + hydron + NADH(2-) <=> (S)-3-hydroxytetradecanoyl-CoA(4-) + NAD(1-)  (cytosol)
   Genes: PEGABIJF_05309 or PEGABIJF_01603
   Rhea 31167

10. 3-hydroxyacyl-CoA dehydrogenase (3-oxodecanoyl-CoA), EC 1.1.1.211, 1.1.1.35
   3-oxodecanoyl-CoA(4-) + hydron + NADH(2-) <=> (S)-3-hydroxydecanoyl-CoA(4-) + NAD(1-)  (cytosol)
   Genes: PEGABIJF_05309 or PEGABIJF_01603
   Rhea 31187

11. 3-hydroxyacyl-CoA dehydrogenase (3-oxododecanoyl-CoA), EC 1.1.1.211, 1.1.1.35
   3-oxolauroyl-CoA(4-) + hydron + NADH(2-) <=> (S)-3-hydroxylauroyl-CoA(4-) + NAD(1-)  (cytosol)
   Genes: PEGABIJF_05309 or PEGABIJF_01603
   Rhea 31179

12. 3-hydroxyacyl-CoA dehydratase (3-hydroxydodecanoyl-CoA), EC 4.2.1.17, 4.2.1.74
   (S)-3-hydroxylauroyl-CoA(4-) <=> trans-dodec-2-enoyl-CoA(4-) + water  (cytosol)
   Genes: PEGABIJF_01603 or PEGABIJF_05309
   Rhea 31075

13. 3-hydroxyacyl-CoA dehydrogenase (3-oxohexadecanoyl-CoA), EC 1.1.1.211, 1.1.1.35
   3-oxopalmitoyl-CoA(4-) + hydron + NADH(2-) <=> (S)-3-hydroxypalmitoyl-CoA(4-) + NAD(1-)  (cytosol)
   Genes: PEGABIJF_01603 or PEGABIJF_05309
   Rhea 31159

14. 3-hydroxyacyl-CoA dehydrogenase (acetoacetyl-CoA), EC 1.1.1.35
   acetoacetyl-CoA(4-) + hydron + NADH(2-) <=> (S)-3-hydroxybutanoyl-CoA(4-) + NAD(1-)  (cytosol)
   Genes: PEGABIJF_05309 or PEGABIJF_01603
   Rhea 30799

15. 3-hydroxyacyl-CoA dehydratase (3-hydroxybutanoyl-CoA), EC 4.2.1.150, 4.2.1.17, 4.2.1.55
   (S)-3-hydroxybutanoyl-CoA(4-) <=> crotonoyl-CoA(4-) + water  (cytosol)
   Genes: PEGABIJF_01603 or PEGABIJF_05309
   Rhea 26558

16. 3-hydroxyacyl-CoA dehydrogenase (3-oxohexanoyl-CoA), EC 1.1.1.211, 1.1.1.35
   3-oxohexanoyl-CoA(4-) + hydron + NADH(2-) <=> (S)-3-hydroxyhexanoyl-CoA(4-) + NAD(1-)  (cytosol)
   Genes: PEGABIJF_05309 or PEGABIJF_01603
   Rhea 31143

17. 3-hydroxyacyl-CoA dehydratase (3-hydroxyhexanoyl-CoA), EC 4.2.1.17, 4.2.1.74
   (S)-3-hydroxyhexanoyl-CoA(4-) <=> water + trans-hex-2-enoyl-CoA(4-)  (cytosol)
   Genes: PEGABIJF_01603 or PEGABIJF_05309
   Rhea 30547

18. 3-hydroxyacyl-CoA dehydrogenase (3-oxooctanoyl-CoA), EC 1.1.1.211, 1.1.1.35
   3-oxooctanoyl-CoA(4-) + hydron + NADH(2-) <=> (S)-3-hydroxyoctanoyl-CoA(4-) + NAD(1-)  (cytosol)
   Genes: PEGABIJF_05309 or PEGABIJF_01603
   Rhea 31195

19. 3-hydroxyacyl-CoA dehydratase (3-hydroxyoctanoyl-CoA), EC 4.2.1.17, 4.2.1.74
   (S)-3-hydroxyoctanoyl-CoA(4-) <=> water + trans-oct-2-enoyl-CoA(4-)  (cytosol)
   Genes: PEGABIJF_01603 or PEGABIJF_05309
   Rhea 31199

20. 3-hydroxyacyl-CoA dehydrogenase (3-oxooctadecanoyl-CoA), peroxisomal, EC 1.1.1.35
   3-oxooctadecanoyl-CoA(4-) + hydron + NADH(2-) <=> (3S)-3-hydroxyoctadecanoyl-CoA(4-) + NAD(1-)  (cytosol)
   Genes: PEGABIJF_05309 or PEGABIJF_01603
   Rhea 78739

21. acetyl-CoA C-acyltransferase (tetradecanoyl-CoA) (r)
   acetyl-CoA(4-) + myristoyl-CoA(4-) <=> 3-oxopalmitoyl-CoA(4-) + coenzyme A(4-)  (cytosol)
   Genes: PEGABIJF_01602 or PEGABIJF_05310
   Rhea 18161

22. acetyl-CoA C-acyltransferase (butanoyl-CoA) (r), EC 2.3.1.16, 2.3.1.9
   acetyl-CoA(4-) + butyryl-CoA(4-) <=> 3-oxohexanoyl-CoA(4-) + coenzyme A(4-)  (cytosol)
   Genes: PEGABIJF_01602 or PEGABIJF_05310
   Rhea 31111

23. acetyl-CoA C-acyltransferase (hexanoyl-CoA) (r), EC 2.3.1.9
   acetyl-CoA(4-) + hexanoyl-CoA(4-) <=> 3-oxooctanoyl-CoA(4-) + coenzyme A(4-)  (cytosol)
   Genes: PEGABIJF_01602 or PEGABIJF_05310
   Rhea 31203

24. acetyl-CoA C-acyltransferase (octanoyl-CoA) (r), EC 2.3.1.16, 2.3.1.9
   acetyl-CoA(4-) + octanoyl-CoA(4-) <=> 3-oxodecanoyl-CoA(4-) + coenzyme A(4-)  (cytosol)
   Genes: PEGABIJF_01602 or PEGABIJF_05310
   Rhea 31087

25. acetyl-CoA C-acyltransferase (decanoyl-CoA) (r), EC 2.3.1.9
   acetyl-CoA(4-) + decanoyl-CoA(4-) <=> 3-oxolauroyl-CoA(4-) + coenzyme A(4-)  (cytosol)
   Genes: PEGABIJF_05310 or PEGABIJF_01602
   Rhea 31183

26. acetyl-CoA C-acyltransferase (dodecanoyl-CoA) (r)
   acetyl-CoA(4-) + lauroyl-CoA(4-) <=> 3-oxotetradecanoyl-CoA(4-) + coenzyme A(4-)  (cytosol)
   Genes: PEGABIJF_01602 or PEGABIJF_05310
   Rhea 31091

27. acetyl-CoA C-acetyltransferase, EC 2.3.1.9
   2 acetyl-CoA(4-) <=> acetoacetyl-CoA(4-) + coenzyme A(4-)  (cytosol)
   Genes: PEGABIJF_01602 or PEGABIJF_05310
   Rhea 21036

28. acetyl-CoA acyltransferase (hexadecanoyl-CoA), (r)
   3-oxooctadecanoyl-CoA(4-) + coenzyme A(4-) <=> acetyl-CoA(4-) + palmitoyl-CoA(4-)  (cytosol)
   Genes: PEGABIJF_01602 or PEGABIJF_05310
   Rhea 35279

29. acetyl-CoA:oxalate CoA-transferase
   acetyl-CoA(4-) + oxalate(2-) <=> acetate + oxalyl-CoA(5-)  (cytosol)
   Genes: PEGABIJF_01506
   Rhea 37883